Glyoxylate and dicarboxylate metabolism - Weissella tructae W-1
KEGG pathway wtr00630
Organism: Weissella tructae W-1 (Prokaryotes > Bacteria > Bacilli > Weissella)
Projected from a reference pathway through KEGG orthologs, so not all of it need apply to this organism.
Only part of this genome's gene assignments is listed here.
Class: Metabolism > Carbohydrate metabolism

Reactions
- Acetyl-CoA => Acetoacetyl-CoA. 2 Acetyl-CoA <=> CoA + Acetoacetyl-CoA (R00238, EC 2.3.1.9). Catalysed by acetyl-CoA C-acetyltransferase: KHQ32_03495.
- Glycine => L-Serine. 5,10-Methylenetetrahydrofolate + Glycine + H2O <=> Tetrahydrofolate + L-Serine (R00945, EC 2.1.2.1). Catalysed by glycine hydroxymethyltransferase: KHQ32_06340.
- Glycine => Ammonia. Glycine + Tetrahydrofolate + NAD+ <=> 5,10-Methylenetetrahydrofolate + Ammonia + CO2 + NADH + H+ (R01221, EC 1.4.1.27). Catalysed by dihydrolipoyl dehydrogenase: lpdA (KHQ32_03550).
- L-Glutamate => L-Glutamine. ATP + L-Glutamate + Ammonia <=> ADP + Orthophosphate + L-Glutamine (R00253, EC 6.3.1.2). Catalysed by glutamine synthetase: glnA (KHQ32_05545).
